# Terpenoid backbone biosynthesis - Zymomonas mobilis subsp. mobilis ATCC 10988
KEGG pathway zmm00900
Organism: Zymomonas mobilis subsp. mobilis ATCC 10988 (Prokaryotes > Bacteria > Alphaproteobacteria > Zymomonas)
Projected from a reference pathway through KEGG orthologs, so not all of it need apply to this organism.
Class: Metabolism > Metabolism of terpenoids and polyketides

Terpenoids, also known as isoprenoids, are a large class of natural products consisting of isoprene (C5) units. There are two biosynthetic pathways, the mevalonate pathway and the non-mevalonate pathway or the MEP/DOXP pathway, for the terpenoid building blocks: isopentenyl diphosphate (IPP) and dimethylallyl diphosphate (DMAPP). The action of prenyltransferases then generates higher-order building blocks: geranyl diphosphate (GPP), farsenyl diphosphate (FPP), and geranylgeranyl diphosphate (GGPP), which are the precursors of monoterpenoids (C10), sesquiterpenoids (C15), and diterpenoids (C20), respectively. Condensation of these building blocks gives rise to the precursors of sterols (C30) and carotenoids (C40). The MEP/DOXP pathway is absent in higher animals and fungi, but in green plants the MEP/DOXP and mevalonate pathways co-exist in separate cellular compartments. The MEP/DOXP pathway, operating in the plastids, is responsible for the formation of essential oil monoterpenes and linalyl acetate, some sesquiterpenes, diterpenes, and carotenoids and phytol. The mevalonate pathway, operating in the cytosol, gives rise to triterpenes, sterols, and most sesquiterpenes.

## C5 isoprenoid biosynthesis, non-mevalonate pathway (module M00096, partly present)
Step 1: D-Glyceraldehyde 3-phosphate + Pyruvate <=> 1-Deoxy-D-xylulose 5-phosphate. Pyruvate + D-Glyceraldehyde 3-phosphate <=> 1-Deoxy-D-xylulose 5-phosphate + CO2 (R05636, EC 2.2.1.7). Catalysed by 1-deoxy-D-xylulose-5-phosphate synthase: Zmob_1540, Zmob_0102.
Step 2: 1-Deoxy-D-xylulose 5-phosphate => 2-C-Methyl-D-erythritol 4-phosphate. 2-C-Methyl-D-erythritol 4-phosphate + NADP+ <=> 1-Deoxy-D-xylulose 5-phosphate + NADPH + H+ (R05688, EC 1.1.1.267). Catalysed by 1-deoxy-D-xylulose-5-phosphate reductoisomerase: Zmob_0177.
Step 3: 2-C-Methyl-D-erythritol 4-phosphate => 4-(Cytidine 5'-diphospho)-2-C-methyl-D-erythritol. 2-C-Methyl-D-erythritol 4-phosphate + CTP <=> 4-(Cytidine 5'-diphospho)-2-C-methyl-D-erythritol + Diphosphate (R05633, EC 2.7.7.60). Catalysed by 2-C-methyl-D-erythritol 4-phosphate cytidylyltransferase / 2-C-methyl-D-erythritol 2,4-cyclodiphosphate synthase: Zmob_0200.
Step 4: 4-(Cytidine 5'-diphospho)-2-C-methyl-D-erythritol => 2-Phospho-4-(cytidine 5'-diphospho)-2-C-methyl-D-erythritol. 4-(Cytidine 5'-diphospho)-2-C-methyl-D-erythritol + ATP <=> 2-Phospho-4-(cytidine 5'-diphospho)-2-C-methyl-D-erythritol + ADP (R05634, EC 2.7.1.148). Catalysed by 4-diphosphocytidyl-2-C-methyl-D-erythritol kinase: Zmob_0148.
Step 5: 2-Phospho-4-(cytidine 5'-diphospho)-2-C-methyl-D-erythritol => 2-C-Methyl-D-erythritol 2,4-cyclodiphosphate. 2-Phospho-4-(cytidine 5'-diphospho)-2-C-methyl-D-erythritol <=> 2-C-Methyl-D-erythritol 2,4-cyclodiphosphate + CMP (R05637, EC 4.6.1.12). Catalysed by 2-C-methyl-D-erythritol 4-phosphate cytidylyltransferase / 2-C-methyl-D-erythritol 2,4-cyclodiphosphate synthase: Zmob_0200.
Step 6: 2-C-Methyl-D-erythritol 2,4-cyclodiphosphate => 1-Hydroxy-2-methyl-2-butenyl 4-diphosphate. 2-C-Methyl-D-erythritol 2,4-cyclodiphosphate + 2 Reduced ferredoxin <=> 1-Hydroxy-2-methyl-2-butenyl 4-diphosphate + H2O + 2 Oxidized ferredoxin (R08689, EC 1.17.7.1). Catalysed by (E)-4-hydroxy-3-methylbut-2-enyl-diphosphate synthase: Zmob_0658. Alternatively: 1-Hydroxy-2-methyl-2-butenyl 4-diphosphate + H2O + Oxidized flavodoxin <=> 2-C-Methyl-D-erythritol 2,4-cyclodiphosphate + Reduced flavodoxin (R10859, EC 1.17.7.3). Catalysed by (E)-4-hydroxy-3-methylbut-2-enyl-diphosphate synthase: Zmob_0658.
Step 7: 1-Hydroxy-2-methyl-2-butenyl 4-diphosphate => Isopentenyl diphosphate. 1-Hydroxy-2-methyl-2-butenyl 4-diphosphate + 2 Reduced ferredoxin + 2 H+ <=> Isopentenyl diphosphate + 2 Oxidized ferredoxin + H2O (R05884, EC 1.17.7.4). Catalysed by 4-hydroxy-3-methylbut-2-en-1-yl diphosphate reductase: Zmob_0422.
Step 8: Isopentenyl diphosphate <=> Dimethylallyl diphosphate. Reaction R01123. No gene is listed for this step.

## C10-C20 isoprenoid biosynthesis, bacteria (module M00364, partly present)
Step 1: Dimethylallyl diphosphate + Isopentenyl diphosphate => Geranyl diphosphate. Dimethylallyl diphosphate + Isopentenyl diphosphate <=> Diphosphate + Geranyl diphosphate (R01658, EC 2.5.1.1). Catalysed by farnesyl diphosphate synthase: Zmob_0441.
Step 2: Geranyl diphosphate + Isopentenyl diphosphate => trans,trans-Farnesyl diphosphate. Geranyl diphosphate + Isopentenyl diphosphate <=> Diphosphate + trans,trans-Farnesyl diphosphate (R02003, EC 2.5.1.10). Catalysed by farnesyl diphosphate synthase: Zmob_0441.
Step 3: trans,trans-Farnesyl diphosphate + Isopentenyl diphosphate => Geranylgeranyl diphosphate. Reaction R02061. No gene is listed for this step.

## Further reactions
* 1-Hydroxy-2-methyl-2-butenyl 4-diphosphate => Dimethylallyl diphosphate. Dimethylallyl diphosphate + 2 Oxidized ferredoxin + H2O <=> 1-Hydroxy-2-methyl-2-butenyl 4-diphosphate + 2 Reduced ferredoxin + 2 H+ (R08210, EC 1.17.7.4). Catalysed by 4-hydroxy-3-methylbut-2-en-1-yl diphosphate reductase: Zmob_0422.
* trans,trans-Farnesyl diphosphate => di-trans,poly-cis-Undecaprenyl diphosphate. trans,trans-Farnesyl diphosphate + 8 Isopentenyl diphosphate <=> di-trans,poly-cis-Undecaprenyl diphosphate + 8 Diphosphate (R06447, EC 2.5.1.31). Catalysed by undecaprenyl diphosphate synthase: Zmob_0175.
* trans,trans-Farnesyl diphosphate => all-trans-Octaprenyl diphosphate. trans,trans-Farnesyl diphosphate + 5 Isopentenyl diphosphate <=> all-trans-Octaprenyl diphosphate + 5 Diphosphate (R09248, EC 2.5.1.90). Catalysed by octaprenyl-diphosphate synthase: Zmob_1089.
